Reactions with no subsystem in Ruminococcus sp. SR1/5
Subsystem of AGORA 1.03 Ruminococcus sp. SR1/5, a genome-scale metabolic model of Ruminococcus sp. SR1/5. It holds 5 reactions and 9 genes.

1. ATP synthase (four protons for one ATP)
   ADP [cytosol] + 4 H+ [extracellular space] + phosphate [cytosol] -> ATP [cytosol] + H2O [cytosol] + 3 H+ [cytosol]
   Genes: 657323.3.peg.1198 and 657323.3.peg.1199 and 657323.3.peg.1200 and 657323.3.peg.1201 and 657323.3.peg.1202 and 657323.3.peg.1203 and 657323.3.peg.1204 and 657323.3.peg.1205

2. NADH dehydrogenase (menaquinone-8 & 0 protons)
   H+ + Menaquinone 8 + NADH -> Menaquinol 8 + NAD+  (cytosol)
   Genes: 657323.3.peg.451

3. NADH dehydrogenase (ubiquinone-8 )
   H+ + NADH + Ubiquinone-8 -> NAD+ + Ubiquinol-8  (cytosol)
   Genes: 657323.3.peg.451

4. NADH dehydrogenase (demethylmenaquinone-8 & 0 protons)
   2-Demethylmenaquinone 8 + H+ + NADH -> 2-Demethylmenaquinol 8 + NAD+  (cytosol)
   Genes: 657323.3.peg.451

5. biomass525
   0.0078094 acyl carrier protein + 0.092476 Peptidoglycan polymer (n subunits) + 0.50006 L-alanine + 0.0078094 S-Adenosyl-L-methionine + 0.28827 L-argininium(1+) + 0.23468 L-asparagine + 0.23468 L-aspartate(1-) + 40.1701 ATP + 0.0078094 calcium(2+) + 0.0078094 Chloride + 0.0078094 CoA + 0.0078094 Co2+ + 0.12988 CTP + 0.0078094 Cu2+ + 0.08898 L-cysteine + 0.011747 dATP + 0.011747 dCTP + 0.011747 dGTP + DNA replication + 0.011747 dTTP + 0.0078094 FAD + 0.0078094 Fe2+ + 0.0078094 Fe3+ + 0.25601 L-glutamine + 0.25601 L-glutamate(1-) + 0.5958 Glycine + 0.2091 GTP + 34.7965 H2O + 0.092623 L-histidine + 0.28255 L-isoleucine + 0.0078094 potassium + 0.43866 L-leucine + 0.33355 L-lysinium(1+) + 0.14934 L-methionine + 0.0078094 magnesium + 0.0078094 Mn2+ + 0.0078094 NAD+ + 0.0078094 NADP+ + 0.18056 L-phenylalanine + 0.21543 L-proline + Protein biosynthesis + 0.0078094 Pyridoxal 5-phosphate + 0.0078094 Riboflavin + RNA transcription + 0.2097 L-serine + 0.0078094 sulfate + 0.24665 L-threonine + 0.055157 L-tryptophan + 0.13425 L-tyrosine + 0.092476 Undecaprenyl diphosphate + 0.14027 UTP + 0.4116 L-valine + 0.0078094 Zinc -> 0.092476 Peptidoglycan polymer (n-1 subunits) + 40 ADP + 0.0078094 apoprotein + Produced biomass + 40 H+ + 39.9922 phosphate + 0.6024 Diphosphate  (cytosol)

Genes: 657323.3.peg.1198, 657323.3.peg.1199, 657323.3.peg.1200, 657323.3.peg.1201, 657323.3.peg.1202, 657323.3.peg.1203, 657323.3.peg.1204, 657323.3.peg.1205, 657323.3.peg.451